Reactions with no subsystem in Gardnerella vaginalis
Subsystem of 2702.178 (emmamglass/bacterialvaginosis_interactions), a genome-scale metabolic model of Gardnerella vaginalis. It holds 91 reactions and 50 genes.
Identifiers like azt:TSH58p_03810 are KEGG genes, often of other species, which seem to stand in for this genome's matching genes.

1. ATP:adenylylsulfate 3'-phosphotransferase, EC 2.7.1.25
   Adenylylselenate + ATP ⇌ 3'-Phosphoadenylylselenate + ADP + H+  (cytosol)
   Genes: azt:TSH58p_03810 or rpe:RPE_1761 or pmob:HG718_01310 or gak:X907_0578 or abq:ABAZ39_06030 or rpd:RPD_1153

2. rxn11637
   NADPH + 3'-Phosphoadenylylselenate ⇌ NADP + Adenosine 3-5-bisphosphate + H+ + Selenite  (cytosol)

3. 3'(2'),5'-BISPHOSPHATE-NUCLEOTIDASE-RXN, EC 3.1.3.7
   Adenosine 3-5-bisphosphate + H2O → Phosphate + AMP  (cytosol)
   Genes: kst:KSMBR1_2007 or gvg:HMPREF0421_20492 or dal:Dalk_2742

4. Hydrogen-sulfide:ferredoxin oxidoreductase, EC 1.8.7.1
   3 H2O + Selenide + 6 Oxidizedferredoxin ⇌ 7 H+ + Selenite + 6 Reducedferredoxin  (cytosol)

5. Hydrogen selenide:NADP+ oxidoreductase, EC 1.8.1.2
   3 H2O + 3 NADPH + Selenide ⇌ 3 NADP + 10 H+ + Selenite  (cytosol)

6. Alpha-Amylase, Amy3, Putative / 1,4-Alpha-D-Glucan Glucanohydrolase, Putative, EC 3.2.1.1
   Starch ⇌ Dextrin  (cytosol)
   Genes: gvh:HMPREF9231_1307 or gvg:HMPREF0421_20579

7. 2-dehydro-L-idonate:NADP+ 5-oxidoreductase, EC 1.1.1.274
   2-Dehydro-D-galactonate + NADP ⇌ 2,5-diketo-D-gluconate + NADPH + H+  (cytosol)
   Genes: gvg:HMPREF0421_20375

8. N-Acetylmuramoyl-Ala amidohydrolase, EC 3.5.1.28
   N-Acetylmuramoyl-Ala + H2O ⇌ N-Acetyl-D-muramoate + L-Alanine  (cytosol)
   Genes: cth:Cthe_0605 or lagl:BEN83_03485 or aft:BBF96_05200 or aur:HMPREF9243_1865

9. aminopeptidase (ala-gln)
   L-ala-L-gln + H2O ⇌ L-Alanine + L-Glutamine  (cytosol)

10. aminopeptidase (ala-leu)
   L-ala-L-leu + H2O ⇌ L-Alanine + L-Leucine  (cytosol)

11. aminopeptidase (met-ala)
   L-met-L-ala + H2O ⇌ L-Alanine + L-Methionine  (cytosol)

12. Ornithine Ketoacid Aminotransferase, EC 2.6.1.13
   Pyruvate + Ornithine ⇌ L-Alanine + L-Glutamate5-semialdehyde  (cytosol)

13. aminopeptidase (ala-his)
   L-ala-L-his + H2O ⇌ L-Histidine + L-Alanine  (cytosol)

14. Protein biosynthesis
   0.5 L-Alanine + 0.25 L-Arginine + 0.5 L-Asparagine + 0.5 L-Aspartate + 0.05 L-Cysteine + 0.25 L-Glutamine + 0.5 L-Glutamate + 0.5 Glycine + 0.05 L-Histidine + 0.5 L-Isoleucine + 0.5 L-Leucine + 0.5 L-Lysine + 0.25 L-Methionine + 0.5 L-Phenylalanine + 0.25 L-Proline + 0.5 L-Serine + 0.5 L-Threonine + 0.05 L-Tryptophan + 0.25 L-Tyrosine + 0.5 L-Valine + H2O + 20 ATP → Protein biosynthesis + 20 ADP + 20 Phosphate  (cytosol)

15. Biomass Reaction
   0.4 Protein biosynthesis + 0.15 RNA transcription + 0.05 DNA replication + 0.05 Lipid + 0.2 Cell Wall polymer + 0.2 Cofactor Pool + 20 H2O + 20 ATP → Biomass + 20 ADP + 20 Phosphate  (cytosol)

16. para-aminobenzoate synthetase component II
   L-Glutamine + Chorismate → Pyruvate + L-Glutamate + H+ + ABEE  (cytosol)

17. (S)-2-Acetolactate pyruvate-lyase (carboxylating), EC 2.2.1.6
   2-Hydroxyethyl-ThPP + Pyruvate ⇌ TPP + (2S)-2-hydroxy-2-methyl-3-oxobutanoate  (cytosol)
   Genes: gvh:HMPREF9231_0674

18. (S)-2-Aceto-2-hydroxybutanoate pyruvate-lyase (carboxylating), EC 2.2.1.6
   2-Oxobutyrate + 2-Hydroxyethyl-ThPP ⇌ 2-Aceto-2-hydroxybutanoate + TPP  (cytosol)
   Genes: gvh:HMPREF9231_0674

19. 2-Acetolactate pyruvate-lyase (carboxylating), EC 2.2.1.6
   Pyruvate + 2-Hydroxyethyl-ThPP ⇌ TPP + ALCTT  (cytosol)
   Genes: gvh:HMPREF9231_0674

20. Pyruvate Oxidase (2)
   H2O + 1.5 O2 + Phosphate + Pyruvate + H+ ⇌ CO2 + 2 H2O2 + Acetylphosphate  (cytosol)

21. Cofactor Pool
   0.005 ABEE + 0.005 Mn2+ + 0.005 BIOT + 0.005 PAN + 0.005 Pyridoxol + 0.005 Folate + 0.005 Nicotinamide + 0.005 Riboflavin + 0.005 Thiamin + 0.005 Co2+ + 0.005 Mg + 0.005 Na+ + 0.005 Ca2+ + 0.005 Fe2+ + 0.005 K+ + 0.005 Cl- + 0.005 Acetyl-CoA + 0.0005 CoA + 0.0005 FAD + 0.005 NAD + 0.005 NADH + 0.005 NADP + 0.005 NADPH + 0.005 ATP + 0.005 ADP + 0.5 Phosphate + 0.005 PPi + 0.005 GTP + 0.005 GDP → Cofactor Pool  (cytosol)

22. dTDPglucose 4-epimerase, EC 5.1.3.2
   dTDPglucose ⇌ dTDP-galactose  (cytosol)
   Genes: gvg:HMPREF0421_21174 or con:TQ29_09885

23. Cyanoglycoside glucohydrolase, EC 3.2.1.21
   Cyanoglycoside + H2O ⇌ Cyanohydrin + D-Glucose  (cytosol)
   Genes: noa:BKM31_32915

24. B-Galactosidase, EC 3.2.1.108, 3.2.1.23
   D-Glucose + Galactose → LACT + H2O  (cytosol)
   Genes: gvg:HMPREF0421_20100 or lrs:PX52LOC_03356 or tit:Thit_0052 or alus:STSP2_02529 or nao:Y958_30200

25. Fructokinase, EC 2.7.1.1, 2.7.1.4
   ATP + D-Fructose ⇌ ADP + H+ + D-fructose-6-phosphate  (cytosol)
   Genes: gvh:HMPREF9231_0350

26. Atp:L-Selenomethione S-Adenosyltransferase, EC 2.5.1.6
   H2O + ATP + Selenomethionine ⇌ Se-Adenosylselenomethionine + Phosphate + PPi + H+  (cytosol)
   Genes: geq:CG018_04705 or gvg:HMPREF0421_20762

27. O3-Acetyl-L-serine acetate-lyase (adding hydrogen sulfide), EC 2.5.1.47, 2.5.1.49
   H2S2O3 + O-Acetyl-L-serine + trdrd ⇌ Acetate + L-Cysteine + H+ + Sulfite + trdox  (cytosol)
   Genes: gvg:HMPREF0421_21031 or pfla:Pflav_073950

28. Citrate Oxaloacetate-Lyase (Forming Acetate From The Pro-S Carboxymethyl Group Of Citrate), EC 4.1.3.6
   Citrate ⇌ Acetate + Oxaloacetate  (cytosol)

29. Hydrogen Sulfide Nadp Oxidoreductase
   3 H2O + NADP + H2S ⇌ NADPH + 5 H+ + Sulfite  (cytosol)

30. biotin synthase (ala-L producing)
   Dethiobiotin + L-Cysteine → L-Alanine + 2 H+ + BIOT  (cytosol)

31. Glycodeoxycholate amidohydrolase, EC 3.5.1.24
   Glycodeoxycholate + H2O ⇌ Deoxycholate + Glycine  (cytosol)
   Genes: cbb:CLD_2374

32. Taurodeoxycholate amidohydrolase, EC 3.5.1.24
   Taurodeoxycholate + H2O ⇌ Taurine + Deoxycholate  (cytosol)
   Genes: cbb:CLD_2374

33. Pled, EC 2.7.7.65
   2 GTP ⇌ cdiGMP + 2 PPi + 2 H+  (cytosol)
   Genes: mbu:Mbur_1899 or pcay:FRD00_28285 or cap:CLDAP_13880 or gba:J421_2715 or bsed:DN745_08300 or bmx:BMS_2753

34. Udp Glucose Nad 6 Oxidoreductase
   H2O + NAD + UDP-glucose → UDPglucuronate + NADH + 4 H+  (cytosol)
   Genes: sst:SSUST3_0748

35. biotin carboxylase, EC 6.3.4.14
   ATP + H2CO3 + Holo-[carboxylase] ⇌ Carboxybiotin-carboxyl-carrier protein + ADP + Phosphate + H+  (cytosol)
   Genes: gvg:HMPREF0421_21230

36. Udp-Glucose:1,2-Diacyl-3-O-(Alpha-D-Glucopyranosyl)-Sn-Glycerol (1->2) Glucosyltransferase, EC 2.4.1.208
   1,2-Diacyl-3-O-(alpha-D-glucopyranosyl)-sn-glycerol + UDP-glucose ⇌ Glcalpha1->2Glcalpha1->3acyl2Gro + UDP  (cytosol)
   Genes: fma:FMG_0874

37. Monocarboxylic acid amide amidohydrolase, EC 3.5.1.4
   Monocarboxylic acid amide + H2O ⇌ NH3 + Carboxylic acid  (cytosol)
   Genes: lagg:B0E33_10030 or vei:Veis_0353

38. CTP:tRNA cytidylyltransferase, EC 2.7.7.72
   tRNA with a 3' cytidine + CTP ⇌ tRNA with a 3' CC + PPi + H+  (cytosol)
   Genes: chu:CHU_2535

39. ATP:tRNA adenylyltransferase, EC 2.7.7.72
   tRNA with a 3' CC + ATP ⇌ tRNA with a 3' CCA end + PPi + H+  (cytosol)
   Genes: chu:CHU_2535

40. Os03g0599800 protein, EC 5.4.99.30
   UDP-L-arabinofuranose ⇌ UDP-L-arabinose  (cytosol)
   Genes: lacy:A4V08_23345 or gvg:HMPREF0421_20414

41. R05617_c
   14 Farnesylfarnesylgeraniol + 37 1-4-Dihydroxy-2-naphthoate ⇌ 27 CO2 + 14 PPi + 135 H+ + 47 2dmmq7  (cytosol)
   Genes: gvh:HMPREF9231_0993

42. ATP:N-acetyl-D-glucosamine 1-phosphotransferase, EC 2.7.1.162
   ATP + N-Acetyl-beta-D-glucosamine ⇌ 2-acetamido-2-deoxy-1-O-phosphonato-alpha-D-glucopyranose + ADP + H+  (cytosol)
   Genes: mro:MROS_1678

43. Glucose 6-Phosphate Dehydrogenase (G6P-A), EC 1.1.1.49
   NADP + 6-O-phosphonato-alpha-D-glucopyranose ⇌ NADPH + H+ + 6-phospho-D-glucono-1-5-lactone  (cytosol)
   Genes: gvg:HMPREF0421_21326

44. tRNA-guanine:queuine tRNA-ribosyltransferase, EC 2.4.2.29
   Base Q + tRNA guanine ⇌ tRNA queuine + Guanine  (cytosol)
   Genes: gvh:HMPREF9231_0066

45. Se-Adenosylselenohomocysteine hydrolase, EC 3.3.1.1
   Se-Adenosylselenohomocysteine + H2O ⇌ Selenohomocysteine + Adenosine  (cytosol)
   Genes: gvg:HMPREF0421_20382

46. DNA replication
   dATP + 0.5 dCTP + TTP + 0.5 dGTP + 4 ATP + H2O → DNA replication + 4 ADP + 4 Phosphate + PPi  (cytosol)

47. Teichoic acid biosynthesis
   N-Acetyl-beta-D-mannosaminyl-1,4-N-acetyl-D- glucosaminyldiphosphoundecaprenol + CDPglycerol → Teichoic acid + CMP  (cytosol)

48. Gram positive cell wall biosynthesis
   1.5 generic peptidoglycan (mass) + 0.05 Teichoic acid → Cell Wall polymer  (cytosol)

49. aminopeptidase (pro-gly), EC 3.4.11.2
   L-Prolinylglycine + H2O → Glycine + 2 H+ + L-Proline  (cytosol)

50. Sodium Pump, EC 3.6.3.9, 7.2.2.l
   H2O [extracellular] + 2 K+ [extracellular] + ATP [cytosol] + 3 Na+ [extracellular] ⇌ 2 K+ [cytosol] + 3 Na+ [cytosol] + ADP [cytosol] + Phosphate [cytosol] + H+ [cytosol]

51. Nicotinate Nucleotide Pyrophosphate Phosphoribosyltransferase Carboxylating
   3 Quinolinate + H+ + 5 PRPP → 6 PPi + 13 CO + 3 Nicotinate ribonucleotide  (cytosol)

52. Glycerol-3-Phosphate: Acyl-Coa Acyltransferase (16:0), EC 2.3.1.15
   H+ + Glycerol-3-phosphate + Palmitoyl-CoA ⇌ CoA + 1-hexadecanoyl-sn-glycerol 3-phosphate  (cytosol)

53. palmitoyl-1-acylglycerol-3-phosphate O-acyltransferase, EC 2.3.1.51
   1-hexadecanoyl-sn-glycerol 3-phosphate + Palmitoyl-CoA ⇌ 1,2-dihexadecanoyl-sn-glycerol 3-phosphate + CoA  (cytosol)

54. diacylglycerol kinase (n-C16:0), EC 2.7.1.107
   ATP + 1,2-Diacyl-sn-glycerol dihexadecanoyl ⇌ ADP + 1,2-dihexadecanoyl-sn-glycerol 3-phosphate  (cytosol)

55. CDP-Diacylglycerol pyrophostatase (n-C16:0), EC 3.6.1.26
   CDP-1,2-dihexadecanoylglycerol + H2O ⇌ CMP + H+ + 1,2-dihexadecanoyl-sn-glycerol 3-phosphate  (cytosol)

56. myristoyl-UDP-glucosyltransferase (monoglucosyl)
   1,2-Diacyl-sn-glycerol ditetradecanoyl + UDP-glucose ⇌ Monoglucosyl-1,2 dimyristoylglycerol + UDP  (cytosol)

57. myristoyl-UDP-glucosyltransferase (diglucosyl)
   UDP-glucose + Monoglucosyl-1,2 dimyristoylglycerol ⇌ Diglucosyl-1,2 dimyristoylglycerol + UDP  (cytosol)

58. Lipid composition
   0.005 Phosphatidylglycerophosphate ditetradecanoyl + 0.005 Diglucosyl-1,2 dipalmitoylglycerol + 0.005 Monoglucosyl-1,2 dipalmitoylglycerol + 0.005 Phosphatidylglycerophosphate dihexadecanoyl + 0.005 Phosphatidylglycerol dioctadecanoyl + 0.005 Diglucosyl-1,2 dimyristoylglycerol + 0.005 Monoglucosyl-1,2 dimyristoylglycerol → Lipid  (cytosol)

59. Phosphatidylglycerol synthase (n-C16:0), EC 2.7.8.5
   CDP-1,2-dihexadecanoylglycerol + Glycerol-3-phosphate ⇌ Phosphatidylglycerophosphate dihexadecanoyl + CMP  (cytosol)

60. Decaprenyl diphosphate synthase
   7 Isopentenyldiphosphate + Farnesyldiphosphate ⇌ (E,E,E,E,E,E,E,Z,Z) Decaprenyl diphosphate + 7 PPi + 7 H+  (cytosol)

61. undecaprenyl-diphosphate synthase
   (E,E,E,E,E,E,E,Z,Z) Decaprenyl diphosphate + Isopentenyldiphosphate ⇌ PPi + H+ + Bactoprenyl diphosphate  (cytosol)

62. diacylglycerol kinase (n-C14:0), EC 2.7.1.107
   ATP + 1,2-Diacyl-sn-glycerol ditetradecanoyl ⇌ ADP + 1,2-ditetradecanoyl-sn-glycerol 3-phosphate  (cytosol)

63. 1-tetradecanoyl-sn-glycerol 3-phosphate O-acyltransferase (n-C14:0), EC 2.3.1.51
   1-tetradecanoyl-sn-glycerol 3-phosphate + H+ + Myristoyl-ACP ⇌ 1,2-ditetradecanoyl-sn-glycerol 3-phosphate + ACP  (cytosol)

64. glycerol-3-phosphate acyltransferase (C14:0), EC 2.3.1.15
   Glycerol-3-phosphate + Myristoyl-ACP ⇌ ACP + 1-tetradecanoyl-sn-glycerol 3-phosphate  (cytosol)

65. CDP-Diacylglycerol pyrophostatase (n-C14:0), EC 3.6.1.26
   CDP-1,2-ditetradecanoylglycerol + H2O ⇌ CMP + H+ + 1,2-ditetradecanoyl-sn-glycerol 3-phosphate  (cytosol)

66. Fatty acid oxidation (double bond on odd num. carbon), peroxisomal
   6 H2O + 6 NAD + 5 O2 + 6 CoA + Tetradecenoyl-CoA ⇌ 6 NADH + 7 Acetyl-CoA + 5 H2O2 + 7 H+  (cytosol)

67. fatty acid oxidation (tetradecansoyl-CoA), peroxisomal
   3 H2O + 3 NAD + 3 O2 + 3 CoA + Lignoceroyl-CoA ⇌ 3 NADH + 3 Acetyl-CoA + 3 H2O2 + 3 H+ + strcoa  (cytosol)

68. stearoyl-1-acylglycerol-3-phosphate O-acyltransferase, EC 2.3.1.51
   strcoa + 1-octadecanoyl-sn-glycerol 3-phosphate + H+ ⇌ CoA + 1,2-dioctadecanoyl-sn-glycerol 3-phosphate  (cytosol)

69. cardiolipin hydrolase (periplasm, n-C18:0)
   cardiolipin tetraoctadecanoyl + H2O ⇌ 1,2-dioctadecanoyl-sn-glycerol 3-phosphate + Phosphatidylglycerol dioctadecanoyl  (cytosol)

70. cardiolipin synthase (periplasmic, n-C18:0)
   2 Phosphatidylglycerol dioctadecanoyl ⇌ Glycerol + cardiolipin tetraoctadecanoyl  (cytosol)

71. UTP:Sedoheptulose 7-phosphate 1-phosphotransferase, EC 2.7.1.11
   UTP + Sedoheptulose7-phosphate ⇌ UDP + H+ + Sedoheptulose 1,7-bisphosphate  (cytosol)

72. CTP:Sedoheptulose 7-phosphate 1-phosphotransferase, EC 2.7.1.11
   CTP + Sedoheptulose7-phosphate ⇌ H+ + CDP + Sedoheptulose 1,7-bisphosphate  (cytosol)

73. Pyridoxal 5'-Phosphate Synthase (Glutamine Hydrolyzing), EC 4.3.3.6
   NH3 + ribose-5-phosphate + Glyceraldehyde3-phosphate → Pyridoxal phosphate + 4 H2O + Phosphate + H+  (cytosol)

74. acyl carrier protein synthase, mitochondrial
   H2O + CoA → Adenosine 3-5-bisphosphate + 2 H+ + Phosphopantetheine  (cytosol)

75. fatty-acid--CoA ligase (n-C24:0), peroxisomal
   tetracosanoate + ATP + CoA → Lignoceroyl-CoA + PPi + AMP + H+  (cytosol)

76. rxn11511, EC 3.5.-.-
   Fructoselysine 6-phosphate + H2O ⇌ L-Lysine + D-glucose-6-phosphate  (cytosol)

77. Peptidoglycan synthesis
   Undecaprenyl-diphospho-N-acetylmuramoyl-(N-acetylglucosamine)-L-alanyl-gamma-D-glutamyl-L-lysyl-D-alanyl-D-alanine + Undecaprenyl-diphospho-N-acetylmuramoyl--N-acetylglucosamine-L-ala-D-glu-meso-2-6-diaminopimeloyl-D-ala-D-ala + 4 ATP + H2O → generic peptidoglycan (mass) + Bactoprenyl diphosphate + 0.5 D-Alanine + 4 ADP + 4 Phosphate  (cytosol)

78. tetrapeptide L,D-carboxypeptidase
   L-alanine-D-glutamate-meso-2,6-diaminoheptanedioate-D-alanine + H2O ⇌ D-Alanine + L-alanine-D-glutamate-meso-2,6-diaminoheptanedioate  (cytosol)

79. UDP-N-acetylmuramate:L-alanyl-gamma-D-glutamyl-meso-diaminopimelate ligase
   L-alanine-D-glutamate-meso-2,6-diaminoheptanedioate + ATP + UDP-MurNAc ⇌ ADP + Phosphate + H+ + UDP-N-acetylmuramoyl-L-alanyl-D-gamma-glutamyl-meso-2-6-diaminopimelate  (cytosol)

80. Protoporphyrinogen oxidase, EC 1.3.3.4
   3 O2 + 6 H+ + ProtoporphyrinogenIX ⇌ 6 H2O + Protoporphyrin  (cytosol)

81. protoporphyrinogen oxidase anaerobic
   ProtoporphyrinogenIX ⇌ 6 H+ + Protoporphyrin  (cytosol)

82. (E)-Octaprenyl-Diphosphate:Isopentenyl-Diphosphate Octaprenyltranstransferase, EC 2.5.1.-, 2.5.1.84, 2.5.1.85
   Isopentenyldiphosphate + Farnesylfarnesylgeraniol → Solanesyl diphosphate + PPi + H+  (cytosol)

83. OPPSYN-RXN, EC 2.5.1.-
   Isopentenyldiphosphate + Solanesyl diphosphate → PPi + H+ + (2E,6E,10E,14E,18E,22E,26E,30E,34E)-3,7,11,15,19,23,27,31,35,39-decamethyltetraconta-2,6,10,14,18,22,26,30,34,38-decaen-1-yl diphosphate  (cytosol)

84. undecaprenyl-diphosphate synthase
   (2E,6E,10E,14E,18E,22E,26E,30E,34E)-3,7,11,15,19,23,27,31,35,39-decamethyltetraconta-2,6,10,14,18,22,26,30,34,38-decaen-1-yl diphosphate + Isopentenyldiphosphate → PPi + H+ + Bactoprenyl diphosphate  (cytosol)

85. palmitoyl-UDP-glucosyltransferase (monoglucosyl)
   1,2-Diacyl-sn-glycerol dihexadecanoyl + UDP-glucose ⇌ UDP + Monoglucosyl-1,2 dipalmitoylglycerol  (cytosol)

86. palmitoyl-UDP-glucosyltransferase (diglucosyl)
   UDP-glucose + Monoglucosyl-1,2 dipalmitoylglycerol ⇌ UDP + Diglucosyl-1,2 dipalmitoylglycerol  (cytosol)

87. Phosphatidylglycerol synthase (n-C14:0), EC 2.7.8.5
   CDP-1,2-ditetradecanoylglycerol + Glycerol-3-phosphate ⇌ CMP + Phosphatidylglycerophosphate ditetradecanoyl  (cytosol)

88. 5',5'''-P-1,P-4-tetraphosphate phosphorylase
   ADP + GTP + H+ ⇌ H2O + Phosphate + AppppA  (cytosol)

89. L-Aspartate:ammonia ligase (ADP-forming), EC 6.3.1.4
   ATP + NH3 + L-Aspartate → L-Asparagine + ADP + Phosphate + H+  (cytosol)

90. RNA transcription
   0.5 CTP + 0.5 UTP + 2 ATP + 0.5 GTP + H2O → RNA transcription + 2 ADP + 2 Phosphate + PPi  (cytosol)

91. rxn41598_c, EC 1.18.6.2
   40 H2O + 40 ATP + N2 + 12 Reduced-ferredoxins ⇌ 40 ADP + 40 Phosphate + 2 NH3 + 26 H+ + 3 H2 + 12 Oxidized-ferredoxins  (cytosol)

Genes: gvg:HMPREF0421_20100, lrs:PX52LOC_03356, tit:Thit_0052, alus:STSP2_02529, nao:Y958_30200, azt:TSH58p_03810, rpe:RPE_1761, pmob:HG718_01310, gak:X907_0578, abq:ABAZ39_06030, rpd:RPD_1153, gvh:HMPREF9231_1307, gvg:HMPREF0421_20579, gvg:HMPREF0421_20375, cth:Cthe_0605, lagl:BEN83_03485, aft:BBF96_05200, aur:HMPREF9243_1865, gvg:HMPREF0421_21174, con:TQ29_09885, noa:BKM31_32915, gvh:HMPREF9231_0350, geq:CG018_04705, gvg:HMPREF0421_20762, gvh:HMPREF9231_0674, gvg:HMPREF0421_21031, pfla:Pflav_073950, cbb:CLD_2374, mbu:Mbur_1899, pcay:FRD00_28285, cap:CLDAP_13880, gba:J421_2715, bsed:DN745_08300, bmx:BMS_2753, kst:KSMBR1_2007, gvg:HMPREF0421_20492, dal:Dalk_2742, sst:SSUST3_0748, gvg:HMPREF0421_21230, fma:FMG_0874, lagg:B0E33_10030, vei:Veis_0353, chu:CHU_2535, lacy:A4V08_23345, gvg:HMPREF0421_20414, gvh:HMPREF9231_0993, mro:MROS_1678, gvg:HMPREF0421_21326, gvh:HMPREF9231_0066, gvg:HMPREF0421_20382